Arginine Biosynthesis in Hydrogenovibrio crunogenus
Subsystem of Core39765.1 SEED model (ModelSEED/ProjectNotebooks), a genome-scale metabolic model of Hydrogenovibrio crunogenus. It holds 7 reactions and 7 genes.

1. N2-Acetyl-L-ornithine:2-oxoglutarate aminotransferase, EC 2.6.1.11
   2-Oxoglutarate + N-Acetylornithine ⇌ L-Glutamate + 2-Acetamido-5-oxopentanoate  (cytosol)
   Genes: peg.970

2. N2-Acetyl-L-ornithine:L-glutamate N-acetyltransferase, EC 2.3.1.35
   L-Glutamate + N-Acetylornithine ⇌ Ornithine + N-Acetyl-L-glutamate  (cytosol)
   Genes: peg.909

3. Carbamoyl-phosphate:L-ornithine carbamoyltransferase, EC 2.1.3.3
   Ornithine + Carbamoylphosphate → Phosphate + 2 H+ + Citrulline  (cytosol)
   Genes: peg.971

4. L-Citrulline:L-aspartate ligase (AMP-forming), EC 6.3.4.5
   ATP + L-Aspartate + Citrulline ⇌ PPi + AMP + L-Argininosuccinate  (cytosol)
   Genes: peg.1165

5. N-(L-Argininosuccinate) arginie-lyase, EC 4.3.2.1
   L-Argininosuccinate ⇌ L-Arginine + Fumarate  (cytosol)
   Genes: peg.2274

6. ATP:N-acetyl-L-glutamate 5-phosphotransferase, EC 2.7.2.8
   ATP + H+ + N-Acetyl-L-glutamate ⇌ ADP + n-acetylglutamyl-phosphate  (cytosol)
   Genes: peg.637

7. N-Acetyl-L-glutamate-5-semialdehyde:NADP+ 5-oxidoreductase, EC 1.2.1.38
   NADPH + n-acetylglutamyl-phosphate → NADP + Phosphate + 2-Acetamido-5-oxopentanoate  (cytosol)
   Genes: peg.10